L-arginine biosynthesis IV (archaebacteria) in an organism or community that the file does not name
Subsystem of filtered-Reactions.tbl (DriesClose/Validation-PaRMMoSaHN), a genome-scale metabolic model of an organism or community that the file does not name. It holds 5 reactions and 7 genes.

1. hydrogen-carbonate:L-glutamine amido-ligase (ADP-forming, carbamate-phosphorylating) (rxn00414_c0), EC 6.3.5.5, 2.7.2.9
   H2O + 2 ATP + L-Glutamine + H2CO3 -> Phosphate + 2 H+ + 2 ADP + L-Glutamate + Carbamoylphosphate  (cytosol)
   Genes: MAHDIM_07725 and MAHDIM_09030
   KEGG R00575; MetaNetX MNXR96485

2. Carbamoyl-phosphate:L-ornithine carbamoyltransferase (rxn01019_c0), EC 2.1.3.3
   Carbamoylphosphate + Ornithine -> Phosphate + H+ + Citrulline  (cytosol)
   Genes: MAHDIM_04755 or MAHDIM_09605 or MAHDIM_11700
   KEGG R01398; MetaNetX MNXR102137

3. L-Citrulline:L-aspartate ligase (AMP-forming) (rxn01434_c0), EC 6.3.4.5
   ATP + Citrulline + L-Aspartate -> PPi + 2 H+ + AMP + L-Argininosuccinate  (cytosol)
   Genes: MAHDIM_00955
   MetaNetX MNXR95949

4. 2-(Nomega-L-arginino)succinate arginine-lyase (fumarate-forming) (rxn00802_c0), EC 4.3.2.1
   L-Argininosuccinate <-> L-Arginine + Fumarate  (cytosol)
   Genes: MAHDIM_00960
   MetaNetX MNXR95948

5. rxn07456 (rxn07456_c0), EC 6.3.5.5, 2.7.2.9
   2 ATP + H2CO3 + NH3 -> Phosphate + 2 H+ + 2 ADP + Carbamoylphosphate  (cytosol)
   Genes: MAHDIM_07725 and MAHDIM_09030
   KEGG R07641; MetaNetX MNXR96486